Steroid degradation in Moraxella catarrhalis (strain RH4)
Subsystem of Path2Models BMID000000141520, a genome-scale metabolic model of Moraxella catarrhalis (strain RH4). It holds 6 reactions.
The model assigns no subsystems; reactions are grouped by the KEGG pathway of their KEGG reaction, so a group may be only a fragment of its pathway. Arrows are two-way because the pipeline did not curate directions.

reaction | equation | compartment | EC | gene rule | PMID
MNXR61251_i: 4,5:9,10-diseco-3-hydroxy-5,9,17-trioxoandrosta-1(10),2-diene-4-oate hydrolase ( (2Z,4Z)-2-hydroxyhexa-2,4-dienoate-forming) | H2O + 3-Hydroxy-5,9,17-trioxo-4,5:9,10-disecoandrosta-1(10),2-dien-4-oate ⇌ H(+) + 2-Hydroxy-cis-hex-2,4-dienoate + 9,17-dioxo-1,2,3,4,10,19-hexanorandrostan-5-oate | intracellular | 3.7.1.17 | - | -
MNXR56775_i: 3,4-Dihydroxy-9,10-secoandrosta-1,3,5(10)-triene-9,17-dione:oxygen 4,5-oxidoreductase (decyclizing) | H(+) + 3-Hydroxy-5,9,17-trioxo-4,5:9,10-disecoandrosta-1(10),2-dien-4-oate ⇌ 3,4-dihydroxy-9,10-secoandrosta-1,3,5(10)-triene-9,17-dione + dioxygen | intracellular | 1.13.11.25 | - | -
MNXR61233_i: 3-hydroxy-9,10-secoandrosta-1,3,5(10)-triene-9,17-dione,FMNH2:oxygen oxidoreductase | H(+) + H2O + 3,4-dihydroxy-9,10-secoandrosta-1,3,5(10)-triene-9,17-dione + flavin mononucleotide ⇌ FMNH2 + dioxygen + 3-hydroxy-9,10-secoandrosta-1,3,5(10)-triene-9,17-dione | intracellular | 1.14.14.12 | - | -
MNXR19078_i: R09885 | 3-hydroxy-9,10-secoandrosta-1,3,5(10)-triene-9,17-dione ⇌ 9alpha-hydroxyandrosta-1,4-diene-3,17-dione | intracellular | - | - | -
MNXR19062_i: androsta-1,4-diene-3,17-dione,NADH:oxygen oxidoreductase (9alpha-hydroxylating) | H2O + 9alpha-hydroxyandrosta-1,4-diene-3,17-dione + NAD(+) ⇌ H(+) + NADH(2-) + androsta-1,4-diene-3,17-dione + dioxygen | intracellular | 1.14.13.142 | - | -
MNXR58216_i: androstenedione:acceptor Delta1-oxidoreductase | androstenedione + an oxidized electron acceptor ⇌ AH2 + androsta-1,4-diene-3,17-dione | intracellular | 1.3.99.4 | - | -